Lactobacillus paracasei subsp. paracasei Lpp120 (Tjmoutinho/Lactobacillus): genome-scale metabolic model of Lacticaseibacillus paracasei subsp. paracasei Lpp120
File 1256223.3.xml in the GitHub repository Tjmoutinho/Lactobacillus.

The model has 1069 reactions, 1131 metabolites and 578 genes. Metabolites by compartment: cytosol 1029, extracellular 102.
The model file names no subsystems; reactions are grouped by the subsystem or pathway that their identifiers have in BiGG, VMH, KEGG or MetaCyc, so a group may be only a fragment of its pathway.

Subsystems (reactions, genes):
- Reactions with no subsystem: 288, 207
- Transport: 108, 104
- Exchange and demand reactions: 103, 0
- Purine metabolism: 52, 44
- Pyrimidine metabolism: 45, 42
- Glycolysis / Gluconeogenesis: 22, 31
- Glycine, serine and threonine metabolism: 20, 20
- Galactose metabolism: 16, 24
- Histidine metabolism: 15, 15
- Porphyrin and chlorophyll metabolism: 14, 3
- Pentose phosphate pathway: 14, 18
- Valine, leucine and isoleucine degradation: 13, 5
- Alanine, aspartate and glutamate metabolism: 13, 13
- Fatty acid biosynthesis: 12, 5
- Amino sugar and nucleotide sugar metabolism: 12, 14
- Pantothenate and CoA biosynthesis: 11, 7
- One carbon pool by folate: 11, 7
- Pyruvate metabolism: 11, 22
- Starch and sucrose metabolism: 10, 18
- Arginine and proline metabolism: 10, 7
- Glycerophospholipid metabolism: 10, 8
- Nicotinate and nicotinamide metabolism: 10, 10
- Terpenoid backbone biosynthesis: 9, 10
- Lysine biosynthesis: 8, 6
- Propanoate metabolism: 8, 12
- Cysteine and methionine metabolism: 8, 11
- Peptidoglycan biosynthesis: 7, 5
- Phenylalanine, tyrosine and tryptophan biosynthesis: 7, 9
- Pentose and glucuronate interconversions: 7, 8
- Naphthalene degradation: 7, 3
- Ubiquinone and other terpenoid-quinone biosynthesis: 7, 5
- Streptomycin biosynthesis: 6, 8
- Primary bile acid biosynthesis: 6, 2
- Vitamin B6 metabolism: 6, 4
- Fatty acid elongation: 6, 1
- Anthocyanin biosynthesis: 6, 1
- Fructose and mannose metabolism: 6, 8
- Glyoxylate and dicarboxylate metabolism: 6, 6
- Glutathione metabolism: 5, 6
- Thiamine metabolism: 5, 4
- Atrazine degradation: 4, 2
- Retinol metabolism: 4, 3
- Folate biosynthesis: 4, 2
- Methane metabolism: 3, 7
- Citrate cycle (TCA cycle): 3, 2
- beta-Alanine metabolism: 3, 4
- Glycerolipid metabolism: 3, 6
- Inositol phosphate metabolism: 3, 3
- Geraniol degradation: 3, 1
- Riboflavin metabolism: 3, 2
- Carbon fixation in photosynthetic organisms: 3, 3
- Chloroalkane and chloroalkene degradation: 3, 3
- Drug metabolism - cytochrome P450: 3, 2
- Butanoate metabolism: 3, 3
- Tryptophan metabolism: 3, 2
- D-Glutamine and D-glutamate metabolism: 3, 3
- Limonene and pinene degradation: 2, 1
- glycerol-3-phosphate to cytochrome bo oxidase electron transfer: 2, 1
- Ascorbate and aldarate metabolism: 2, 4
- Taurine and hypotaurine metabolism: 2, 3
- Phenylalanine metabolism: 2, 5
- Fatty Acid Degradation: 2, 3
- Steroid biosynthesis: 2, 1
- Sphingolipid metabolism: 2, 3
- Arachidonic acid metabolism: 2, 1
- Ether lipid metabolism: 2, 1
- Polycyclic aromatic hydrocarbon degradation: 2, 1
- Lysine degradation: 2, 1
- D-Alanine metabolism: 2, 2
- Carotenoid biosynthesis: 2, 2
- Benzoate degradation: 2, 2
- long-chain fatty acid activation: 2, 1
- Drug metabolism - other enzymes: 2, 3
- C5-Branched dibasic acid metabolism: 2, 3
- Tyrosine metabolism: 2, 5
- glycine betaine biosynthesis IV (from glycine): 2, 0
- superpathway of chorismate metabolism: 2, 0
- S-adenosyl-L-methionine cycle I: 1, 1
- superpathway of purines degradation in plants: 1, 1
- (aminomethyl)phosphonate degradation: 1, 2
- Phosphonate and phosphinate metabolism: 1, 1
- pyruvate fermentation to opines: 1, 1
- fructan biosynthesis: 1, 3
- glycerol degradation I: 1, 2
- citrate lyase activation: 1, 1
- Clavulanic acid biosynthesis: 1, 1
- Synthesis and degradation of ketone bodies: 1, 1
- Lipoic acid metabolism: 1, 1
- succinoglycan biosynthesis: 1, 2
- Selenocompound metabolism: 1, 2
- superoxide radicals degradation: 1, 1
- Flavone and flavonol biosynthesis: 1, 1
- rubber biosynthesis: 1, 1
- Nitrogen metabolism: 1, 1
- sophoraflavanone G biosynthesis: 1, 1
- glycerol degradation V: 1, 3
- heterolactic fermentation: 1, 2
- ATP biosynthesis: 1, 5
- Lipopolysaccharide biosynthesis: 1, 1
- superpathway of methylglyoxal degradation: 1, 3
- dibenzothiophene desulfurization: 1, 3
- Cyanoamino acid metabolism: 1, 1
- ophiobolin F biosynthesis: 1, 3
- Metabolism of xenobiotics by cytochrome P450: 1, 2
- Glycosphingolipid biosynthesis - ganglio series: 1, 1
- L-lysine biosynthesis V: 1, 1
- superpathway of cytosolic glycolysis (plants), pyruvate dehydrogenase and TCA cycle: 1, 1
- sedoheptulose bisphosphate bypass: 1, 2
- pentose phosphate pathway (oxidative branch) I: 1, 1
- 2'-deoxymugineic acid phytosiderophore biosynthesis: 1, 1
- superpathway of pentose and pentitol degradation: 1, 1
- enterobacterial common antigen biosynthesis: 1, 0
- poly(ribitol phosphate) wall teichoic acid biosynthesis I (B. subtilis): 1, 0

Biomass reaction GramPositiveBiomass auto biomass: 41.2914 ATP + 0.00793966 NAD + 0.00793966 NADP + 0.00793966 CoA + 0.00793966 FAD + 0.00793966 Pyridoxal phosphate + 0.00793966 S-Adenosyl-L-methionine + 0.261005 L-Glutamate + 0.00793966 Heme + 0.00793966 Mn2+ + 0.409331 Glycine + 0.00793966 Zn2+ + 0.267561 L-Alanine + 0.0424026 GTP + 0.323695 L-Lysine + 0.148326 L-Aspartate + 0.00793966 GSH + 0.00793966 Sulfate + 0.193398 L-Arginine + 0.0261242 CTP + 0.261005 L-Glutamine + 0.216753 L-Serine + 0.00793966 TPP + 0.00793966 Cu2+ + 0.113498 L-Methionine + 0.0282247 UTP + 0.00793966 Ca2+ + 0.0544956 L-Tryptophan + 0.176189 L-Phenylalanine + 41.257 H+ + 0.11104 L-Tyrosine + 0.056954 L-Cysteine + 0.00793966 Tetrahydrofolate + 0.00793966 Cl- + 0.34746 L-Leucine + 0.0144047 dATP + 0.00793966 Putrescine + 0.0819482 L-Histidine + 0.161028 L-Proline + 0.148326 L-Asparagine + 0.00793966 Co2+ + 0.307716 L-Valine + 0.186842 L-Threonine + 0.00793966 Calomide + 0.00793966 10-Formyltetrahydrofolate + 0.00793966 K+ + 0.00793966 Riboflavin + 0.0124697 dGTP + 0.00793966 Mg + 0.00793966 Spermidine + 0.270429 L-Isoleucine + 0.00793966 5-Methyltetrahydrofolate + 0.0124697 dCTP + 0.0144047 TTP + 0.00793966 Siroheme + 0.00180606 Bactoprenyl diphosphate + 0.00793966 Fe2+ + 0.00793966 fe3 + 0.00180606 tcam + 0.00793966 ACP + 0.00793966 2-Demethylmenaquinone 8 + 0.00793966 Menaquinone 8 + 0.00858713 phosphatidylethanolamine dioctadecanoyl + 0.00858713 Phosphatidylglycerol dioctadecanoyl + 0.00793966 Ubiquinone-8 + 0.00180606 Peptidoglycan polymer (n subunits) + 0.00180606 glycerol teichoic acid (n=45), linked, unsubstituted + 0.00180606 glycerol teichoic acid (n=45), linked, D-ala substituted + 0.00180606 glycerol teichoic acid (n=45), linked, glucose substituted + 0.00858713 Diisoheptadecanoylphosphatidylethanolamine + 0.00858713 Dianteisoheptadecanoylphosphatidylethanolamine + 0.00858713 Diisoheptadecanoylphosphatidylglycerol + 0.00858713 Dianteisoheptadecanoylphosphatidylglycerol + 0.00180606 Stearoyllipoteichoic acid (n=24), linked, unsubstituted + 0.00180606 Isoheptadecanoyllipoteichoic acid (n=24), linked, unsubstituted + 0.00180606 Anteisoheptadecanoyllipoteichoic acid (n=24), linked, unsubstituted + 0.00180606 Stearoyllipoteichoic acid (n=24), linked, glucose substituted + 0.00180606 Isoheptadecanoyllipoteichoic acid (n=24), linked, glucose substituted + 0.00180606 Anteisoheptadecanoyllipoteichoic acid (n=24), linked, glucose substituted + 0.00180606 Stearoyllipoteichoic acid (n=24), linked, N-acetyl-D-glucosamine + 0.00180606 Isoheptadecanoyllipoteichoic acid (n=24), linked, N-acetyl-D-glucosamine + 0.00180606 Anteisoheptadecanoyllipoteichoic acid (n=24), linked, N-acetyl-D-glucosamine + 0.00180606 Stearoyllipoteichoic acid (n=24), linked, D-alanine substituted + 0.00180606 Isoheptadecanoyllipoteichoic acid (n=24), linked, D-alanine substituted + 0.00180606 Anteisoheptadecanoyllipoteichoic acid (n=24), linked, D-alanine substituted + 0.00858713 Stearoylcardiolipin (B. subtilis) + 0.00858713 Isoheptadecanoylcardiolipin (B. subtilis) + 0.00858713 Anteisoheptadecanoylcardiolipin (B. subtilis) + Protein biosynthesis + DNA replication + RNA transcription => 45.354 H2O + 41.257 ADP + 41.2491 Phosphate + 0.184895 PPi + 0.00793966 Dimethylbenzimidazole + 0.00793966 Cobinamide + Biomass + 0.00793966 apo-ACP + 0.00722423 Peptidoglycan polymer (n-1 subunits)